One subsystem of Path2Models BMID000000141160, a genome-scale metabolic model of Campylobacter hominis (strain ATCC BAA-381 / LMG 19568 / NCTC 13146 / CH001A): 1 reaction and 5 genes.
The model assigns no subsystems; reactions are grouped by the KEGG pathway of their KEGG reaction, so a group may be only a fragment of its pathway. Arrows are two-way because the pipeline did not curate directions.

reaction | equation | compartment | EC | gene rule | PMID
Acetyl-CoA:carbon-dioxide ligase (ADP-forming) | H(+) + malonyl-CoA(5-) + ADP + phosphate <=> acetyl-CoA(4-) + ATP + bicarbonate | intracellular | 6.4.1.2 | CHAB381_0228 or CHAB381_0537 or CHAB381_1156 or CHAB381_1553 or CHAB381_1554 | -

Subsystem: Tetracycline biosynthesis